One subsystem of Path2Models BMID000000141744, a genome-scale metabolic model of Desulfarculus baarsii (strain ATCC 33931 / DSM 2075 / VKM B-1802 / 2st14): 36 reactions and 81 genes.
The model assigns no subsystems; reactions are grouped by the KEGG pathway of their KEGG reaction, so a group may be only a fragment of its pathway. Arrows are two-way because the pipeline did not curate directions.

1. Acetyl-CoA:acetyl-CoA C-acetyltransferase, EC 2.3.1.16, 2.3.1.9
   CoA + acetoacetyl-CoA(4-) <-> 2 acetyl-CoA(4-)  (intracellular)
   Genes: Deba_0088 or Deba_0258 or Deba_0969 or Deba_1293 or Deba_1294 or Deba_1534 or Deba_3132

2. pyruvate:ferredoxin 2-oxidoreductase (CoA-acetylating), EC 1.2.7.-, 1.2.7.1
   H(+) + CO(2) + reduced ferredoxin + acetyl-CoA(4-) <-> CoA + oxidized ferredoxin + pyruvate  (intracellular)
   Genes: Deba_3201 or Deba_3202 or Deba_3203 or Deba_3204 or Deba_2198 or Deba_2846 or Deba_2978 or Deba_2979 or Deba_2981 or MetaCyc_GH2J_1985_MONOMER or MetaCyc_GH2J_2400_MONOMER or MetaCyc_GH2J_2890_MONOMER or MetaCyc_GH2J_3256_MONOMER or MetaCyc_GH2J_3257_MONOMER

3. pyruvate:thiamin diphosphate acetaldehydetransferase (decarboxylating), EC 1.2.4.1, 2.2.1.6, 4.1.1.1
   H(+) + H(+) + pyruvate + Thiamine diphosphate <-> CO(2) + 2-Hydroxyethyl-ThPP  (intracellular)
   Genes: Deba_2978 or Deba_2979 or Deba_0336 or Deba_0337 or Deba_2198 or Deba_2981 or Deba_3201 or Deba_3202 or Deba_3203 or Deba_3204

4. R03270, EC 1.2.4.1
   H(+) + [Dihydrolipoyllysine-residue acetyltransferase] S-acetyldihydrolipoyllysine + Thiamine diphosphate <-> 2-Hydroxyethyl-ThPP + Enzyme N6-(lipoyl)lysine  (intracellular)
   Genes: Deba_2978 or Deba_2979 or Deba_2198 or Deba_2981 or Deba_3201 or Deba_3202 or Deba_3203 or Deba_3204

5. enzyme N6-(dihydrolipoyl)lysine:NAD+ oxidoreductase, EC 1.8.1.4
   H(+) + NADH(2-) + Enzyme N6-(lipoyl)lysine <-> dihydrolipoylprotein + NAD(+)  (intracellular)
   Genes: Deba_2198 or Deba_2981 or Deba_1037 or Deba_1038 or Deba_1951 or Deba_1952 or Deba_1953 or Deba_1954 or Deba_2360 or Deba_2361 or Deba_2362 or Deba_2363 or Deba_2849 or Deba_2850 or Deba_2851 or Deba_2852 or Deba_2980 or Deba_2978 or Deba_2979 or Deba_3201 or Deba_3202 or Deba_3203 or Deba_3204

6. acetyl-CoA:enzyme N6-(dihydrolipoyl)lysine S-acetyltransferase, EC 2.3.1.12
   dihydrolipoylprotein + acetyl-CoA(4-) <-> CoA + [Dihydrolipoyllysine-residue acetyltransferase] S-acetyldihydrolipoyllysine  (intracellular)
   Genes: Deba_2198 or Deba_2978 or Deba_2979 or Deba_2981 or Deba_3201 or Deba_3202 or Deba_3203 or Deba_3204

7. (S)-malate:NAD+ oxidoreductase, EC 1.1.1.299, 1.1.1.37, 1.1.1.38
   H(+) + NADH(2-) + oxaloacetate <-> NAD(+) + (S)-malate  (intracellular)
   Genes: Deba_1366

8. (S)-malate hydro-lyase (fumarate-forming), EC 4.2.1.2
   H2O + fumarate(2-) <-> (S)-malate  (intracellular)
   Genes: Deba_1092 or Deba_1093 or MetaCyc_GH2J_1114_MONOMER

9. (S)-Malate:NADP+ oxidoreductase(oxaloacetate-decarboxylating), EC 1.1.1.38, 1.1.1.39, 1.1.1.40, 4.1.1.3
   CO(2) + pyruvate + NADPH <-> NADP(+) + (S)-malate  (intracellular)
   Genes: Deba_2141 or MetaCyc_GH2J_1390_MONOMER

10. (S)-malate:NAD+ oxidoreductase (decarboxylating), EC 1.1.1.38, 1.1.1.39, 1.1.1.40, 4.1.1.3
   NAD(+) + (S)-malate <-> NADH(2-) + CO(2) + pyruvate  (intracellular)
   Genes: Deba_2141 or MetaCyc_GH2J_1390_MONOMER

11. oxaloacetate carboxy-lyase (pyruvate-forming), EC 1.1.1.38, 1.1.1.40, 4.1.1.-, 4.1.1.3
   H(+) + oxaloacetate <-> CO(2) + pyruvate  (intracellular)
   Genes: Deba_2621 or Deba_1368 or MetaCyc_GH2J_2660_MONOMER

12. ATP:oxaloacetate carboxy-lyase (transphosphorylating;phosphoenolpyruvate-forming), EC 4.1.1.49
   CO(2) + ADP + phosphoenolpyruvate <-> ATP + oxaloacetate  (intracellular)

13. Pyruvate:carbon-dioxide ligase (ADP-forming), EC 6.4.1.1
   pyruvate + ATP + bicarbonate <-> H(+) + oxaloacetate + ADP + phosphate  (intracellular)
   Genes: Deba_1368 or Deba_2621 or MetaCyc_GH2J_3307_MONOMER

14. (S)-malate:NADP+ oxidoreductase, EC 1.1.1.299, 1.1.1.82
   H(+) + oxaloacetate + NADPH <-> NADP(+) + (S)-malate  (intracellular)
   Genes: Deba_1366 or MetaCyc_GH2J_1390_MONOMER

15. acetyl-CoA:glyoxylate C-acetyltransferase (thioester-hydrolysing, carboxymethyl-forming), EC 2.3.3.9, 4.1.3.2
   H2O + acetyl-CoA(4-) + glyoxylate <-> H(+) + CoA + (S)-malate  (intracellular)

16. ATP:pyruvate 2-O-phosphotransferase, EC 2.7.1.40
   pyruvate + ATP <-> H(+) + ADP + phosphoenolpyruvate  (intracellular)
   Genes: Deba_1395 or Deba_2437 or Deba_3064 or MetaCyc_GH2J_1419_MONOMER

17. ATP:pyruvate,phosphate phosphotransferase, EC 2.7.9.1
   pyruvate + ATP + phosphate <-> H(+) + diphosphate(3-) + AMP + phosphoenolpyruvate  (intracellular)
   Genes: Deba_1385 or MetaCyc_GH2J_1409_MONOMER

18. ATP:pyruvate,water phosphotransferase, EC 2.7.9.2
   H2O + pyruvate + ATP <-> 2 H(+) + AMP + phosphoenolpyruvate + phosphate  (intracellular)
   Genes: Deba_3064 or Deba_1395 or MetaCyc_GH2J_3117_MONOMER

19. NTP:pyruvate O2-phosphotransferase, EC 2.7.1.40
   pyruvate + ribonucleoside triphosphate <-> ribonucleoside diphosphate + phosphoenolpyruvate  (intracellular)
   Genes: Deba_1395 or Deba_3064

20. ATP:acetate adenylyltransferase, EC 6.2.1.1
   H(+) + acetate + ATP <-> diphosphate(3-) + acetyl AMP  (intracellular)
   Genes: Deba_0585 or Deba_2122 or Deba_2503 or Deba_3187

21. acetyl adenylate:CoA acetyltransferase, EC 6.2.1.1
   H(+) + AMP + acetyl-CoA(4-) <-> CoA + acetyl AMP  (intracellular)
   Genes: Deba_0585 or Deba_2122 or Deba_2503 or Deba_3187

22. diphosphate:acetate phosphotransferase, EC 2.7.2.12
   acetyl phosphate(2-) + phosphate <-> diphosphate(3-) + acetate  (intracellular)
   Genes: Deba_1379

23. ATP:acetate phosphotransferase, EC 2.7.2.1, 2.7.2.15
   acetyl phosphate(2-) + ADP <-> acetate + ATP  (intracellular)
   Genes: Deba_1379 or MetaCyc_GH2J_1403_MONOMER

24. Acetyl phosphate phosphohydrolase, EC 3.6.1.7
   H2O + acetyl phosphate(2-) <-> H(+) + acetate + phosphate  (intracellular)
   Genes: Deba_2692

25. Acetate:CoA ligase (ADP-forming), EC 6.2.1.13
   CoA + acetate + ATP <-> acetyl-CoA(4-) + ADP + phosphate  (intracellular)
   Genes: Deba_0585 or Deba_2122 or Deba_2503 or Deba_3187 or MetaCyc_GH2J_243_MONOMER or MetaCyc_GH2J_247_MONOMER

26. acetyl-CoA:3-methyl-2-oxobutanoate C-acetyltransferase (thioester-hydrolysing, carboxymethyl-forming), EC 2.3.3.13, 4.1.3.12
   H2O + acetyl-CoA(4-) + 3-methyl-2-oxobutanoate <-> H(+) + CoA + (2S)-2-isopropylmalate(2-)  (intracellular)
   Genes: Deba_0753 or Deba_0943 or MetaCyc_GH2J_768_MONOMER or MetaCyc_GH2J_961_MONOMER

27. acetyl-CoA:phosphate acetyltransferase, EC 2.3.1.8
   CoA + acetyl phosphate(2-) <-> acetyl-CoA(4-) + phosphate  (intracellular)
   Genes: Deba_1380 or MetaCyc_GH2J_1404_MONOMER

28. Acetyl-CoA:formate C-acetyltransferase, EC 1.97.1.4, 2.3.1.54
   CoA + pyruvate <-> acetyl-CoA(4-) + formate  (intracellular)
   Genes: Deba_2846 or Deba_2198 or Deba_2978 or Deba_2979 or Deba_2981 or Deba_3201 or Deba_3202 or Deba_3203 or Deba_3204 or MetaCyc_GH2J_2887_MONOMER

29. Acetyl-CoA:carbon-dioxide ligase (ADP-forming), EC 6.4.1.2
   H(+) + malonyl-CoA(5-) + ADP + phosphate <-> acetyl-CoA(4-) + ATP + bicarbonate  (intracellular)
   Genes: Deba_3254

30. Acetyl-CoA hydrolase, EC 3.1.2.1
   H2O + acetyl-CoA(4-) <-> H(+) + CoA + acetate  (intracellular)
   Genes: MetaCyc_GH2J_724_MONOMER or MetaCyc_GH2J_3325_MONOMER or MetaCyc_GH2J_3326_MONOMER

31. Acetaldehyde:NAD+ oxidoreductase, EC 1.17.1.4, 1.2.1.18, 1.2.1.19, 1.2.1.21, 1.2.1.22, 1.2.1.24, 1.2.1.28, 1.2.1.3, 1.2.1.31, 1.2.1.32, 1.2.1.36, 1.2.1.39, 1.2.1.41, 1.2.1.46, 1.2.1.47, 1.2.1.48, 1.2.1.5, 1.2.1.69, 1.2.1.8, 1.5.1.12
   H2O + acetaldehyde + NAD(+) <-> 2 H(+) + NADH(2-) + acetate  (intracellular)
   Genes: MetaCyc_GH2J_1281_MONOMER

32. acetaldehyde:NAD+ oxidoreductase (CoA-acetylating), EC 1.2.1.10
   H(+) + NADH(2-) + acetyl-CoA(4-) <-> CoA + acetaldehyde + NAD(+)  (intracellular)
   Genes: MetaCyc_GH2J_1281_MONOMER

33. (R)-Lactate:NAD+ oxidoreductase, EC 1.1.1.28
   H(+) + NADH(2-) + pyruvate <-> (R)-lactate + NAD(+)  (intracellular)
   Genes: MetaCyc_GH2J_736_MONOMER

34. (R)-Lactaldehyde:NAD+ 2-oxidoreductase, EC 1.2.1.21, 1.2.1.23
   H2O + NAD(+) + (R)-lactaldehyde <-> 2 H(+) + NADH(2-) + (R)-lactate  (intracellular)

35. (S)-Lactate:NAD+ oxidoreductase, EC 1.1.1.27
   H(+) + NADH(2-) + pyruvate <-> (S)-lactate + NAD(+)  (intracellular)
   Genes: MetaCyc_GH2J_1390_MONOMER

36. Succinate:ubiquinone oxidoreductase, EC 1.3.5.1
   succinate(2-) + Ubiquinone <-> Ubiquinol + fumarate(2-)  (intracellular)
   Genes: Deba_1088 or Deba_1089 or Deba_1090 or Deba_1091

Genes: Deba_2978, Deba_2979, Deba_0336, Deba_0337, Deba_2198, Deba_2981, Deba_3201, Deba_3202, Deba_3203, Deba_3204, Deba_1395, Deba_2437, Deba_3064, MetaCyc_GH2J_1419_MONOMER, Deba_1037, Deba_1038, Deba_1951, Deba_1952, Deba_1953, Deba_1954, Deba_2360, Deba_2361, Deba_2362, Deba_2363, Deba_2849, Deba_2850, Deba_2851, Deba_2852, Deba_2980, Deba_2846, MetaCyc_GH2J_1985_MONOMER, MetaCyc_GH2J_2400_MONOMER, MetaCyc_GH2J_2890_MONOMER, MetaCyc_GH2J_3256_MONOMER, MetaCyc_GH2J_3257_MONOMER, Deba_1092, Deba_1093, MetaCyc_GH2J_1114_MONOMER, Deba_1366, Deba_1368, Deba_2621, MetaCyc_GH2J_3307_MONOMER, Deba_0088, Deba_0258, Deba_0969, Deba_1293, Deba_1294, Deba_1534, Deba_3132, Deba_0753, Deba_0943, MetaCyc_GH2J_768_MONOMER, MetaCyc_GH2J_961_MONOMER, Deba_1380, MetaCyc_GH2J_1404_MONOMER, Deba_1379, MetaCyc_GH2J_1403_MONOMER, Deba_1385, MetaCyc_GH2J_1409_MONOMER, MetaCyc_GH2J_3117_MONOMER, MetaCyc_GH2J_2660_MONOMER, MetaCyc_GH2J_2887_MONOMER, Deba_2141, MetaCyc_GH2J_1390_MONOMER, Deba_0585, Deba_2122, Deba_2503, Deba_3187, Deba_3254, Deba_2692, MetaCyc_GH2J_243_MONOMER, MetaCyc_GH2J_247_MONOMER, Deba_1088, Deba_1089, Deba_1090, Deba_1091, MetaCyc_GH2J_1281_MONOMER, MetaCyc_GH2J_724_MONOMER, MetaCyc_GH2J_3325_MONOMER, MetaCyc_GH2J_3326_MONOMER, MetaCyc_GH2J_736_MONOMER

Subsystem: Pyruvate metabolism